# Pentose phosphate pathway - Bacillus sp. E25
KEGG pathway baez00030
Organism: Bacillus sp. E25 (Prokaryotes > Bacteria > Bacilli > Bacillus)
The steps and any description are KEGG's general ones. This genome's genes are matched to them by orthology.
Class: Metabolism > Carbohydrate metabolism

[Pentose phosphate pathway (Pentose phosphate cycle) (module M00004, complete in this genome)]
1) beta-D-Glucose 6-phosphate => D-Glucono-1,5-lactone 6-phosphate. beta-D-Glucose 6-phosphate + NADP+ <=> D-Glucono-1,5-lactone 6-phosphate + NADPH + H+ (R02736, EC 1.1.1.363, 1.1.1.49). Catalysed by glucose-6-phosphate 1-dehydrogenase: DPQ26_19710. Alternatively: beta-D-Glucose 6-phosphate + NAD+ <=> D-Glucono-1,5-lactone 6-phosphate + NADH + H+ (R10907, EC 1.1.1.363). Catalysed by glucose-6-phosphate 1-dehydrogenase: DPQ26_19710.
2) D-Glucono-1,5-lactone 6-phosphate => 6-Phospho-D-gluconate. D-Glucono-1,5-lactone 6-phosphate + H2O <=> 6-Phospho-D-gluconate (R02035, EC 3.1.1.31). Catalysed by 6-phosphogluconolactonase: DPQ26_19685.
3) 6-Phospho-D-gluconate => D-Ribulose 5-phosphate. 6-Phospho-D-gluconate + NADP+ <=> D-Ribulose 5-phosphate + CO2 + NADPH + H+ (R01528, EC 1.1.1.44). Catalysed by 6-phosphogluconate dehydrogenase: DPQ26_01155, gnd (DPQ26_11290), gnd (DPQ26_19700). Alternatively: 6-Phospho-D-gluconate + NAD+ <=> D-Ribulose 5-phosphate + CO2 + NADH + H+ (R10221, EC 1.1.1.343). Catalysed by 6-phosphogluconate dehydrogenase: DPQ26_01155, gnd.
4) D-Ribulose 5-phosphate <=> D-Xylulose 5-phosphate (R01529, EC 5.1.3.1). Catalysed by ribulose-phosphate 3-epimerase: DPQ26_22190.
5) From the product of step 3: D-Ribulose 5-phosphate <=> D-Ribose 5-phosphate. D-Ribose 5-phosphate <=> D-Ribulose 5-phosphate (R01056, EC 5.3.1.6). Catalysed by ribose 5-phosphate isomerase A: rpiA (DPQ26_15375); ribose 5-phosphate isomerase B: rpiB (DPQ26_29560).
6) D-Ribose 5-phosphate + D-Xylulose 5-phosphate <=> Sedoheptulose 7-phosphate + D-Glyceraldehyde 3-phosphate. Sedoheptulose 7-phosphate + D-Glyceraldehyde 3-phosphate <=> D-Ribose 5-phosphate + D-Xylulose 5-phosphate (R01641, EC 2.2.1.1). Catalysed by transketolase: tkt (DPQ26_19705), tkt (DPQ26_21255).
7) Sedoheptulose 7-phosphate + D-Glyceraldehyde 3-phosphate <=> D-Erythrose 4-phosphate + D-Fructose 6-phosphate (R08575, EC 2.2.1.2). Catalysed by transaldolase: fsa (DPQ26_03625), DPQ26_19695.
8) D-Erythrose 4-phosphate + D-Xylulose 5-phosphate <=> D-Fructose 6-phosphate + D-Glyceraldehyde 3-phosphate. D-Fructose 6-phosphate + D-Glyceraldehyde 3-phosphate <=> D-Erythrose 4-phosphate + D-Xylulose 5-phosphate (R01067, EC 2.2.1.1). Catalysed by transketolase: tkt.
9) D-Fructose 6-phosphate <=> alpha-D-Glucose 6-phosphate. alpha-D-Glucose 6-phosphate <=> D-Fructose 6-phosphate (R13199, EC 5.3.1.9). Catalysed by glucose-6-phosphate isomerase: DPQ26_27465.
10) alpha-D-Glucose 6-phosphate <=> beta-D-Glucose 6-phosphate (R02739, EC 5.3.1.9). Catalysed by glucose-6-phosphate isomerase: DPQ26_27465.

[Formaldehyde assimilation, ribulose monophosphate pathway (module M00345, partly present)]
1) D-Ribulose 5-phosphate + Formaldehyde <=> D-arabino-Hex-3-ulose 6-phosphate. Reaction R05338. No gene is listed for this step.
2) D-arabino-Hex-3-ulose 6-phosphate <=> D-Fructose 6-phosphate. Reaction R05339. No gene is listed for this step.
3) D-Fructose 6-phosphate => D-Fructose 1,6-bisphosphate. ATP + D-Fructose 6-phosphate <=> ADP + D-Fructose 1,6-bisphosphate (R00756, EC 2.7.1.11). Catalysed by 6-phosphofructokinase 1: DPQ26_25870.
4) D-Fructose 1,6-bisphosphate <=> D-Glyceraldehyde 3-phosphate. D-Fructose 1,6-bisphosphate <=> Glycerone phosphate + D-Glyceraldehyde 3-phosphate (R01068, EC 4.1.2.13). Catalysed by fructose-bisphosphate aldolase, class II: DPQ26_13065, DPQ26_29655.

[Further reactions]
D-Ribose 5-phosphate <=> 5-Phospho-alpha-D-ribose 1-diphosphate. ATP + D-Ribose 5-phosphate <=> AMP + 5-Phospho-alpha-D-ribose 1-diphosphate (R01049, EC 2.7.6.1). Catalysed by ribose-phosphate pyrophosphokinase: DPQ26_00360.
2-Dehydro-3-deoxy-D-gluconate => 2-Dehydro-3-deoxy-6-phospho-D-gluconate. ATP + 2-Dehydro-3-deoxy-D-gluconate <=> ADP + 2-Dehydro-3-deoxy-6-phospho-D-gluconate (R01541, EC 2.7.1.45). Catalysed by 2-dehydro-3-deoxygluconokinase: DPQ26_27200.
D-Glyceraldehyde 3-phosphate => 3-Phospho-D-glycerate. D-Glyceraldehyde 3-phosphate + NADP+ + H2O <=> 3-Phospho-D-glycerate + NADPH + H+ (R01058, EC 1.2.1.9). Catalysed by glyceraldehyde-3-phosphate dehydrogenase (NADP+): DPQ26_04540.
D-Fructose 1,6-bisphosphate => D-Fructose 6-phosphate. D-Fructose 1,6-bisphosphate + H2O <=> D-Fructose 6-phosphate + Orthophosphate (R00762, EC 3.1.3.11). Catalysed by fructose-1,6-bisphosphatase II: glpX (DPQ26_27805), glpX (DPQ26_29640).
alpha-D-Glucose 6-phosphate <=> beta-D-Fructose 6-phosphate (R02740, EC 5.3.1.9). Catalysed by glucose-6-phosphate isomerase: DPQ26_27465.
D-Gluconic acid => 6-Phospho-D-gluconate. ATP + D-Gluconic acid <=> ADP + 6-Phospho-D-gluconate (R01737, EC 2.7.1.12). Catalysed by gluconokinase: gntK (DPQ26_01165), gntK (DPQ26_11280), gntK (DPQ26_19690).
D-Gluconic acid <=> 2-Keto-D-gluconic acid. D-Gluconic acid + NADP+ <=> 2-Keto-D-gluconic acid + NADPH + H+ (R01739, EC 1.1.1.215). Catalysed by glyoxylate/hydroxypyruvate/2-ketogluconate reductase: DPQ26_27495.
D-Ribose <=> D-Ribose 5-phosphate. ATP + D-Ribose <=> ADP + D-Ribose 5-phosphate (R01051, EC 2.7.1.15). Catalysed by ribokinase: rbsK (DPQ26_03600).
alpha-D-Ribose 1-phosphate <=> D-Ribose 5-phosphate (R01057, EC 5.4.2.2, 5.4.2.7). Catalysed by phosphoglucomutase: DPQ26_27570; phosphopentomutase: deoB (DPQ26_23365).
beta-D-Glucose <=> D-Glucono-1,5-lactone. beta-D-Glucose + NAD+ <=> D-Glucono-1,5-lactone + NADH + H+ (R01520, EC 1.1.1.47). Catalysed by glucose 1-dehydrogenase: DPQ26_26500.
beta-D-Glucose <=> D-Glucono-1,5-lactone. beta-D-Glucose + NADP+ <=> D-Glucono-1,5-lactone + NADPH + H+ (R01521, EC 1.1.1.47). Catalysed by glucose 1-dehydrogenase: DPQ26_26500.
2-Deoxy-D-ribose 1-phosphate <=> 2-Deoxy-D-ribose 5-phosphate (R02749, EC 5.4.2.7). Catalysed by phosphopentomutase: deoB.
2-Deoxy-D-ribose 5-phosphate <=> D-Glyceraldehyde 3-phosphate. 2-Deoxy-D-ribose 5-phosphate <=> D-Glyceraldehyde 3-phosphate + Acetaldehyde (R01066, EC 4.1.2.4). Catalysed by deoxyribose-phosphate aldolase: DPQ26_09530.
Deoxyribose <=> 2-Deoxy-D-ribose 5-phosphate. 2-Deoxy-D-ribose 5-phosphate + ADP <=> Deoxyribose + ATP (R02750, EC 2.7.1.15). Catalysed by ribokinase: rbsK.

[Modules complete in this genome]
Pentose phosphate pathway (Pentose phosphate cycle) (M00004)
PRPP biosynthesis, ribose-5P => PRPP (M00005)
Pentose phosphate pathway, oxidative phase, glucose-6P => ribulose-5P (M00006)
Pentose phosphate pathway, non-oxidative phase, fructose-6P => ribose-5P (M00007)
